AGORA2 Klebsiella pneumoniae subsp pneumoniae KPNIH7: Fructose and mannose metabolism
Organism: Klebsiella pneumoniae subsp pneumoniae KPNIH7
28 reactions and 64 genes.
Reactions are grouped by the subsystem they have in other AGORA2 strains.

1. ATP:D-allose 6-phosphotransferase
   D-Allose + ATP <=> ADP + D-Allose 6-phosphate + proton  (cytoplasm)
   Genes: WP_004150816.1

2. alpha-D-mannosyl-3-phosphoglycerate phosphohydrolase
   2-(alpha-D-Mannosyl)-3-phosphoglycerate + Water <=> proton + 2(alpha-D-Mannosyl)-D-glycerate + hydrogenphosphate  (cytoplasm)
   Genes: WP_002895164.1

3. D-Fructose 2-phosphate phosphatase
   beta-D-Fructose 2-phosphate + Water <=> D-Fructose + proton + hydrogenphosphate  (cytoplasm)
   Genes: WP_002911505.1

4. Hexokinase (D-Fructose:ATP), EC 2.7.1.1, 2.7.1.4
   ATP + D-Fructose => ADP + D-Fructose 6-phosphate + proton  (cytoplasm)
   KEGG R00867; MetaNetX MNXR100614

5. ADP:D-fructose-6-phosphate 1-phosphotransferase
   ADP + D-Fructose 6-phosphate <=> AMP + D-Fructose 1,6-bisphosphate + proton  (cytoplasm)
   Genes: WP_002882537.1 or KPNIH7_RS15970 or KPNIH7_RS09775 or KPNIH7_RS13415 or KPNIH7_RS26670 or WP_004153884.1 or WP_002886941.1

6. mannitol-1-phosphate 5-dehydrogenase, EC 1.1.1.17
   D-Mannitol 1-phosphate + Nicotinamide adenine dinucleotide <=> D-Fructose 6-phosphate + proton + Nicotinamide adenine dinucleotide - reduced  (cytoplasm)
   Genes: KPNIH7_RS06255 or WP_004152045.1 or KPNIH7_RS06255 or WP_004152045.1
   MetaNetX MNXR83262

7. Mannose-6-Phosphate Isomerase, EC 5.3.1.8
   D-Mannose 6-phosphate <=> D-Fructose 6-phosphate  (cytoplasm)
   Genes: WP_002903312.1 or KPNIH7_RS20050 or KPNIH7_RS13780
   KEGG R01819; MetaNetX MNXR101382

8. sorbitol-6-phosphate dehydrogenase, EC 1.1.1.140
   Nicotinamide adenine dinucleotide + D-Sorbitol 6-phosphate <=> D-Fructose 6-phosphate + proton + Nicotinamide adenine dinucleotide - reduced  (cytoplasm)
   Genes: KPNIH7_RS10890 or WP_002884614.1 or KPNIH7_RS25225 or KPNIH7_RS10890 or KPNIH7_RS25225 or WP_002884614.1
   MetaNetX MNXR84172

9. Ketohexokinase, EC 2.7.1.3
   ATP + D-Fructose => ADP + D-Fructose 1-phosphate + proton  (cytoplasm)
   Genes: KPNIH7_RS00810
   Rhea 18148; KEGG R00866; MetaNetX MNXR100936

10. D-Fructose 1-Phosphate D-Glyceraldehyde-3-Phosphate-Lyase, EC 4.1.2.13
   D-Fructose 1-phosphate <=> Dihydroxyacetone phosphate + D-Glyceraldehyde  (cytoplasm)
   Genes: KPNIH7_RS26665 or KPNIH7_RS19170
   Rhea 30854; KEGG R02568; MetaNetX MNXR99460

11. L-fuculose 1-phosphate aldolase, EC 4.1.2.17
   L-Fuculose 1-phosphate <=> Dihydroxyacetone phosphate + (S)-lactaldehyde  (cytoplasm)
   Genes: KPNIH7_RS24665 or KPNIH7_RS23715
   MetaNetX MNXR82812

12. Rhamnulose-1-phosphate aldolase, EC 4.1.2.19
   L-Rhamnulose 1-phosphate <=> Dihydroxyacetone phosphate + (S)-lactaldehyde  (cytoplasm)
   Genes: WP_002882882.1 or KPNIH7_RS09520
   MetaNetX MNXR84117

13. Triokinase, EC 2.7.1.28
   ATP + D-Glyceraldehyde => ADP + Glyceraldehyde 3-phosphate + proton  (cytoplasm)
   Genes: KPNIH7_RS24785 or WP_002904836.1 or WP_002915222.1 or KPNIH7_RS13605
   KEGG R01059; MetaNetX MNXR104940

14. D-mannitol dehydrogenase, EC 1.1.1.67, 1.1.1.11
   D-Mannitol + Nicotinamide adenine dinucleotide <=> D-Fructose + proton + Nicotinamide adenine dinucleotide - reduced  (cytoplasm)
   Genes: WP_002912678.1 or KPNIH7_RS21965
   MetaNetX MNXR79224

15. xylose isomerase, EC 5.3.1.5
   D-glucose <=> D-Fructose  (cytoplasm)
   Genes: KPNIH7_RS04075 or WP_002891476.1 or KPNIH7_RS06330 or WP_002922139.1 or WP_002914200.1 or WP_002923185.1 or WP_002884631.1 or KPNIH7_RS10920
   MetaNetX MNXR93649

16. ATP:erythritol 4-phosphotransferase
   ATP + Erythritol <=> ADP + D-Erythritol 4-phosphate  (cytoplasm)
   Genes: KPNIH7_RS06960 or WP_002922944.1

17. Fructose-2, 6-Bisphosphate 2-Phosphatase, EC 3.1.3.46
   beta-D-fructofuranose 2,6-bisphosphate(4-) + Water => D-Fructose 6-phosphate + hydrogenphosphate  (cytoplasm)
   Genes: KPNIH7_RS09645 or KPNIH7_RS27230
   KEGG R02731; MetaNetX MNXR99466

18. L-fucose isomerase, EC 5.3.1.25
   L-fucose <=> L-fuculose  (cytoplasm)
   Genes: KPNIH7_RS24655 or WP_002915510.1
   MetaNetX MNXR2192

19. L-fuculokinase, EC 2.7.1.51
   ATP + L-fuculose => ADP + L-Fuculose 1-phosphate + proton  (cytoplasm)
   Genes: KPNIH7_RS24650 or WP_004151082.1
   MetaNetX MNXR2193

20. Fucokinase, EC 2.7.1.52
   ATP + L-fucose => ADP + L-Fucose 1-phosphate + proton  (cytoplasm)
   Genes: WP_002912941.1 or KPNIH7_RS22235 or WP_002917970.1
   MetaNetX MNXR99595

21. Hexokinase (D-Mannose:ATP), EC 2.7.1.1, 2.7.1.7
   ATP + D-Mannose => ADP + proton + D-Mannose 6-phosphate  (cytoplasm)
   Rhea 11031; KEGG R01326; MetaNetX MNXR95795

22. Alpha-galactosidase (EC 3.2.1.22)
   Water + mannotriose (beta-1,4) <=> D-Galactose + Melibiose  (cytoplasm)
   Genes: KPNIH7_RS09480 or WP_004151861.1 or KPNIH7_RS11390
   MetaNetX MNXR79744

23. L-rhamnose isomerase, EC 5.3.1.14
   L-Rhamnose <=> L-Rhamnulose  (cytoplasm)
   Genes: WP_004150375.1 or KPNIH7_RS09525 or WP_004150375.1 or KPNIH7_RS09525
   MetaNetX MNXR4630

24. rhamnulokinase, EC 2.7.1.5
   ATP + L-Rhamnulose => ADP + proton + L-Rhamnulose 1-phosphate  (cytoplasm)
   Genes: WP_002882885.1 or KPNIH7_RS09530
   MetaNetX MNXR4631

25. D-Sorbitol Dehydrogenase (D-Fructose Producing), EC 1.1.1.14, 1.1.1.15
   Nicotinamide adenine dinucleotide + D-glucitol => D-Fructose + proton + Nicotinamide adenine dinucleotide - reduced  (cytoplasm)
   KEGG R00875; MetaNetX MNXR104283

26. D-Sorbitol oxidoreductase
   Nicotinamide adenine dinucleotide phosphate + D-glucitol <=> proton + Nicotinamide adenine dinucleotide phosphate - reduced + L-Sorbose  (cytoplasm)

27. salicylaldehyde:NAD+ oxidoreductase
   Water + Nicotinamide adenine dinucleotide + Salicylaldehyde <=> 2 proton + Nicotinamide adenine dinucleotide - reduced + Salicylic acid, o-Hydroxybenzoic acid  (cytoplasm)
   Genes: KPNIH7_RS09110 or KPNIH7_RS17885 or WP_002920570.1 or WP_002913227.1 or WP_002905425.1

28. L-sorbose 1-phosphate reductase, EC 1.1.1.-
   Nicotinamide adenine dinucleotide phosphate - reduced + L-Sorbose 1-phosphate <=> Nicotinamide adenine dinucleotide phosphate + D-Sorbitol 6-phosphate  (cytoplasm)
   Genes: WP_002884587.1 or KPNIH7_RS10865
   MetaNetX MNXR59462